Cardiolipin Biosynthesis CL(a-13:0/i-17:0/i-19:0/a-17:0) (SMP0047105, PW048011)

Organism: Homo sapiens
Category: Disease

Description
Cardiolipin (CL) is an important component of the inner mitochondrial membrane where it constitutes about 20% of the total lipid composition. It is essential for the optimal function of numerous enzymes that are involved in mitochondrial energy metabolism. (Wikipedia) Cardiolipin biosynthesis occurs mainly in the mitochondria, but there also exists an alternative synthesis route for CDP-diacylglycerol that takes place in the endoplasmic reticulum. This second route may supplement this pathway. All membrane-localized enzymes are coloured dark green in the image. First, dihydroxyacetone phosphate (or glycerone phosphate) from glycolysis is used by the cytosolic enzyme glycerol-3-phosphate dehydrogenase [NAD(+)] to synthesize sn-glycerol 3-phosphate. Second, the mitochondrial outer membrane enzyme glycerol-3-phosphate acyltransferase esterifies an acyl-group to the sn-1 position of sn-glycerol 3-phosphate to form 1-acyl-sn-glycerol 3-phosphate (lysophosphatidic acid or LPA). Third, the enzyme 1-acyl-sn-glycerol-3-phosphate acyltransferase converts LPA into phosphatidic acid (PA or 1,2-diacyl-sn-glycerol 3-phosphate) by esterifying an acyl-group to the sn-2 position of the glycerol backbone. PA is then transferred to the inner mitochondrial membrane to continue cardiolipin synthesis. Fourth, magnesium-dependent phosphatidate cytidylyltransferase catalyzes the conversion of PA into CDP-diacylglycerol. Fifth, CDP-diacylglycerol--glycerol-3-phosphate 3-phosphatidyltransferase synthesizes phosphatidylglycerophosphate (PGP). Sixth, phosphatidylglycerophosphatase and protein-tyrosine phosphatase dephosphorylates PGP to form phosphatidylglycerol (PG). Last, cardiolipin synthase catalyzes the synthesis of cardiolipin by transferring a phosphatidyl group from a second CDP-diacylglycerol to PG. It requires a divalent metal cation cofactor. Newly synthesized cardiolipins undergo remodeling, a process carried out by the enzyme tafazzin. A mutated tafazzin gene disrupts this post-synthetic remodeling and causes Barth syndrome (BTHS), an X-linked human disease (PMID: 16973164). BTHS patients seem to lack acyl specificity and consequently, many potential cardiolipin species can exist (PMID: 16226238).

Steps
1. NADH + Dihydroxyacetone phosphate + Hydrogen Ion => NAD + Glycerol 3-phosphate; catalyst: Glycerol-3-phosphate dehydrogenase [NAD(+)], cytoplasmic (GPD1)
2. Anteisotridecanoyl-CoA + Glycerol 3-phosphate => Coenzyme A + LPA(a-13:0/0:0); catalyst: Glycerol-3-phosphate acyltransferase 1, mitochondrial (GPAM)
3. Isoheptadecanoyl-CoA + LPA(a-13:0/0:0) => Coenzyme A + PA(a-13:0/i-17:0); catalyst: 1-acyl-sn-glycerol-3-phosphate acyltransferase epsilon (AGPAT5)
4. Cytidine triphosphate + PA(a-13:0/i-17:0) => CDP-DG(a-13:0/i-17:0) + Pyrophosphate; catalyst: Phosphatidate cytidylyltransferase 2 (CDS2); EC 2.7.7.41
5. CDP-DG(a-13:0/i-17:0) + Glycerol 3-phosphate => Cytidine monophosphate + PGP(a-13:0/i-17:0); catalyst: CDP-diacylglycerol--glycerol-3-phosphate 3-phosphatidyltransferase, mitochondrial (PGS1); EC 2.7.8.5
6. Water + PGP(a-13:0/i-17:0) => Phosphate + PG(a-13:0/i-17:0); catalyst: Phosphatidylglycerophosphatase and protein-tyrosine phosphatase 1 (PTPMT1)
7. CDP-DG(i-19:0/a-17:0) + PG(a-13:0/i-17:0) => Cytidine monophosphate + CL(a-13:0/i-17:0/i-19:0/a-17:0); catalyst: Cardiolipin synthase (CRLS1)

Linked pathways
Glycolysis via Dihydroxyacetone phosphate

Proteins
Phosphatidate cytidylyltransferase 2 (CDS2, O95674); Cardiolipin synthase (CRLS1, Q9UJA2); CDP-diacylglycerol--glycerol-3-phosphate 3-phosphatidyltransferase, mitochondrial (PGS1, Q32NB8); Glycerol-3-phosphate acyltransferase 1, mitochondrial (GPAM, Q9HCL2); Glycerol-3-phosphate dehydrogenase [NAD(+)], cytoplasmic (GPD1, P21695); Phosphatidylglycerophosphatase and protein-tyrosine phosphatase 1 (PTPMT1, Q8WUK0); 1-acyl-sn-glycerol-3-phosphate acyltransferase epsilon (AGPAT5, Q9NUQ2)

Metabolites
Anteisotridecanoyl-CoA; CDP-DG(a-13:0/i-17:0); CDP-DG(i-19:0/a-17:0); CL(a-13:0/i-17:0/i-19:0/a-17:0); Coenzyme A; Cytidine monophosphate; Cytidine triphosphate; Dihydroxyacetone phosphate; Glycerol 3-phosphate; Hydrogen Ion; Isoheptadecanoyl-CoA; LPA(a-13:0/0:0); NAD; NADH; PA(a-13:0/i-17:0); PG(a-13:0/i-17:0); PGP(a-13:0/i-17:0); Phosphate; Pyrophosphate; Water

References
PMID 16678169, PMID 21173190, PMID 22409430, PMID 18238778, PMID 16460752, PMID 24549054, PMID 7772607, PMID 14702039, PMID 17974005